One subsystem of halo_keggmodel_1 (Halo-GEM), a genome-scale metabolic model of an organism that the file does not name: 6 reactions and 7 genes.

1. acetaldehyde:NAD+ oxidoreductase (CoA-acetylating), EC 1.2.1.10
   NAD+ + CoA + Acetaldehyde <=> NADH + Acetyl-CoA + H+  (system)
   Genes: g2371
   Note: Included by getKEGGModelFromOrganism (using HMMs)

2. 4-hydroxy-2-oxopentanoate pyruvate-lyase (acetaldehyde-forming), EC 4.1.3.39
   Pyruvate + Acetaldehyde <=> 4-Hydroxy-2-oxopentanoate  (system)
   Genes: g2372
   Note: Included by getKEGGModelFromOrganism (using HMMs)

3. 4-hydroxy-2-oxopentanoate hydro-lyase (2-oxopent-4-enoate-forming), EC 4.2.1.80
   H2O + 2-Hydroxy-2,4-pentadienoate <=> 4-Hydroxy-2-oxopentanoate  (system)
   Genes: g2370
   Note: Included by getKEGGModelFromOrganism (using HMMs)

4. 4-oxalocrotonate tautomerase, EC 5.3.2.6
   2-Hydroxymuconate <=> gamma-Oxalocrotonate  (system)
   Genes: g2806 or g3449
   Note: Included by getKEGGModelFromOrganism (using HMMs)

5. 4-Oxalocrotonate carboxy-lyase, EC 4.1.1.77
   gamma-Oxalocrotonate <=> CO2 + 2-Hydroxy-2,4-pentadienoate  (system)
   Genes: g2373
   Note: Included by getKEGGModelFromOrganism (using HMMs)

6. rxn03715, EC 1.13.11.-
   Oxygen + 2'-Aminobiphenyl-2,3-diol <=> 2-Hydroxy-6-oxo-(2'-aminophenyl)-hexa-2,4-dienoate  (system)
   Genes: g1064
   Note: Included by getKEGGModelFromOrganism (using HMMs)

Genes: g2371, g2372, g2370, g2373, g2806, g3449, g1064

Subsystem: Dioxin degradation